One subsystem of EMBL GEMs Lactobacillus suebicus DSM 5007 KCTC 3549, a genome-scale metabolic model of Lactobacillus suebicus DSM 5007 KCTC 3549: 4 reactions and 2 genes.
The model file names no subsystems; reactions are grouped by the subsystem or pathway that their identifiers have in BiGG, VMH, KEGG or MetaCyc, so a group may be only a fragment of its pathway.

1. Hydroxymethylpyrimidine kinase (CTP)
   4-Amino-5-hydroxymethyl-2-methylpyrimidine + CTP -> 4-Amino-2-methyl-5-phosphomethylpyrimidine + CDP + H+  (cytosol)
   Genes: WP_010622518.1

2. Hydroxymethylpyrimidine kinase (UTP)
   4-Amino-5-hydroxymethyl-2-methylpyrimidine + UTP -> 4-Amino-2-methyl-5-phosphomethylpyrimidine + H+ + UDP  (cytosol)
   Genes: WP_010622518.1

3. Hydroxymethylpyrimidine kinase (GTP)
   4-Amino-5-hydroxymethyl-2-methylpyrimidine + GTP -> 4-Amino-2-methyl-5-phosphomethylpyrimidine + GDP + H+  (cytosol)
   Genes: WP_010622518.1

4. Phosphopantothenate-cysteine ligase, EC 6.3.2.5
   D-4'-Phosphopantothenate + CTP + L-Cysteine -> N-((R)-4-Phosphopantothenoyl)-L-cysteine + CDP + H+ + Phosphate  (cytosol)
   Genes: WP_010622090.1

Genes: WP_010622518.1, WP_010622090.1

Subsystem: Vitamins and Cofactor Biosynthesis